Gut microbiome atlas model msp_0129: Exchange and demand reactions
Organism: [Clostridium] sp. CAG:58 (metagenomic species pangenome msp_0129)
133 reactions.

Boundary reactions, boundary, both ways: Cl-; Cu2+; Mg; Ca2+; H2O; H2; Fe2+; fe3; L-Alanine; L-Arginine; L-Asparagine; L-Aspartate; L-Cysteine; L-Glutamate; L-Glutamine; L-Histidine; L-Isoleucine; L-Leucine; L-Lysine; L-Methionine; L-Phenylalanine; L-Threonine; L-Tryptophan; L-Tyrosine; L-Valine; Glycine; L-Proline; Mn2+; Co2+; Folate; H+; Zn2+; L-Serine.

Boundary reactions, boundary, closed by default: Sulfate; Nitrite; O2; H2S; Amylotriose; BIOT; Cytidine; Cytosine; D-Alanine; Deoxyguanosine; Deoxyinosine; Deoxyuridine; D-Serine; Glycerol; GSH; Guanine; Homocysteine; L-Inositol; Ornithine; PPi; XAN; 5'-Deoxyadenosine; BET; Calomide; Cbl; Citrate; Cys-Gly; Glycolaldehyde; Maltohexaose; Methanol; N-Acetyl-D-glucosamine; PM; Putrescine; Sorbitol; Spermidine; Taurine; Thiamin; Oxidized glutathione; Adenine; Nicotinamide; D-Glutamate; N-Acetyl-D-mannosamine; Siroheme; Menaquinone 7; 2-Demethylmenaquinone 8; Menaquinone 8; Ubiquinone-8; ABEE; Neu5Ac; Nicotinamide ribonucleotide; 1,2-Diacyl-sn-glycerol dioctadecanoyl; L-Fucose; Amylose; Melitose; H2O2; Sulfite.

Boundary reactions, boundary, leaves the system: NH3; Biomass; D-Lactate; Ethanol; Formate; L-Lactate; Propionate; CO2; Acetate; Succinate; Acetaldehyde; Choline; Acetoacetate; Formaldehyde; Fumarate; indol; Isovaleric acid.

Boundary reactions, boundary, enters the system: Phosphate; D-Glucose; Adenosine; AMP; Deoxyadenosine; Deoxycytidine; D-Ribose; Heme; HYXN; Inosine; LACT; Maltose; Niacin; Pyridoxal; Riboflavin; Sucrose; Thyminose; Uracil; Uridine; Nitrate; PAN; D-Fructose; D-Mannose; beta D-Galactose; Starch; Melibiose; N2.